Pathway: Glycerophospholipid metabolism - Burkholderia pseudomallei TSV202
KEGG pathway but00564
Organism: Burkholderia pseudomallei TSV202 (Prokaryotes > Bacteria > Betaproteobacteria > Burkholderia)
The steps and any description are KEGG's general ones. This genome's genes are matched to them by orthology.
Class: Metabolism > Lipid metabolism

## Phosphatidylcholine (PC) biosynthesis, PE => PC (module M00091, complete in this genome)
1) Phosphatidylethanolamine => Phosphatidyl-N-methylethanolamine. S-Adenosyl-L-methionine + Phosphatidylethanolamine <=> S-Adenosyl-L-homocysteine + Phosphatidyl-N-methylethanolamine (R02056, EC 2.1.1.17). Catalysed by phosphatidylethanolamine/phosphatidyl-N-methylethanolamine N-methyltransferase: X994_3624.
2) Phosphatidyl-N-methylethanolamine => Phosphatidyl-N-dimethylethanolamine. S-Adenosyl-L-methionine + Phosphatidyl-N-methylethanolamine <=> S-Adenosyl-L-homocysteine + Phosphatidyl-N-dimethylethanolamine (R03424, EC 2.1.1.71). Catalysed by phosphatidylethanolamine/phosphatidyl-N-methylethanolamine N-methyltransferase: X994_3624.
3) Phosphatidyl-N-dimethylethanolamine => Phosphatidylcholine. S-Adenosyl-L-methionine + Phosphatidyl-N-dimethylethanolamine <=> S-Adenosyl-L-homocysteine + Phosphatidylcholine (R01320, EC 2.1.1.71). Catalysed by phosphatidylethanolamine/phosphatidyl-N-methylethanolamine N-methyltransferase: X994_3624.

## Phosphatidylethanolamine (PE) biosynthesis, PA => PS => PE (module M00093, complete in this genome)
1) Phosphatidate => CDP-diacylglycerol. CTP + Phosphatidate <=> Diphosphate + CDP-diacylglycerol (R01799, EC 2.7.7.41). Catalysed by phosphatidate cytidylyltransferase: X994_434.
2) CDP-diacylglycerol => Phosphatidylserine. CDP-diacylglycerol + L-Serine <=> CMP + Phosphatidylserine (R01800, EC 2.7.8.8). Catalysed by CDP-diacylglycerol---serine O-phosphatidyltransferase: pssA (X994_1535).
3) Phosphatidylserine => Phosphatidylethanolamine. Phosphatidylserine <=> Phosphatidylethanolamine + CO2 (R02055, EC 4.1.1.65). Catalysed by phosphatidylserine decarboxylase: X994_4790, X994_1536.

## Further reactions
  1,2-Diacyl-sn-glycerol => Phosphatidate. ATP + 1,2-Diacyl-sn-glycerol <=> ADP + Phosphatidate (R02240, EC 2.7.1.107). Catalysed by diacylglycerol kinase (ATP): X994_1546.
  Phosphatidylcholine => Choline phosphate + 1,2-Diacyl-sn-glycerol. Phosphatidylcholine + H2O <=> 1,2-Diacyl-sn-glycerol + Choline phosphate (R01312, EC 3.1.4.3). Catalysed by phospholipase C: X994_33, X994_1053, X994_3799, X994_4614, X994_2357, X994_5813.
  sn-Glycero-3-phosphocholine => sn-Glycerol 3-phosphate + Choline. sn-Glycero-3-phosphocholine + H2O <=> Choline + sn-Glycerol 3-phosphate (R01030, EC 3.1.4.46). Catalysed by glycerophosphoryl diester phosphodiesterase: X994_3447, ugpQ (X994_2972), X994_3075.
  sn-Glycerol 3-phosphate <=> Glycerone phosphate. sn-Glycerol 3-phosphate + NAD+ <=> Glycerone phosphate + NADH + H+ (R00842, EC 1.1.1.94). Catalysed by glycerol-3-phosphate dehydrogenase (NAD(P)+): X994_2250.
  1-Acyl-sn-glycerol 3-phosphate => Phosphatidate. Phosphatidate + CoA <=> 1-Acyl-sn-glycerol 3-phosphate + Acyl-CoA (R02241, EC 2.3.1.51). Catalysed by 1-acyl-sn-glycerol-3-phosphate acyltransferase: X994_2050, X994_3471.
  sn-Glycerol 3-phosphate <=> Glycerone phosphate. sn-Glycerol 3-phosphate + NADP+ <=> Glycerone phosphate + NADPH + H+ (R00844, EC 1.1.1.94). Catalysed by glycerol-3-phosphate dehydrogenase (NAD(P)+): X994_2250.
  sn-Glycerol 3-phosphate <=> Glycerone phosphate. sn-Glycerol 3-phosphate + FAD <=> Glycerone phosphate + FADH2 (R00848, EC 1.1.5.3). Catalysed by glycerol-3-phosphate dehydrogenase: X994_2027.
  sn-Glycerol 3-phosphate => 1-Acyl-sn-glycerol 3-phosphate. Acyl phosphate + sn-Glycerol 3-phosphate <=> 1-Acyl-sn-glycerol 3-phosphate + Orthophosphate (R12241, EC 2.3.1.275). Catalysed by acyl phosphate:glycerol-3-phosphate acyltransferase: plsY (X994_1870).
  Phosphatidylethanolamine => Ethanolamine phosphate + 1,2-Diacyl-sn-glycerol. Phosphatidylethanolamine + H2O <=> 1,2-Diacyl-sn-glycerol + Ethanolamine phosphate (R02052, EC 3.1.4.3). Catalysed by phospholipase C: X994_33, X994_1053, X994_3799, X994_4614, X994_2357, X994_5813.
  Ethanolamine <=> Acetaldehyde. Ethanolamine <=> Acetaldehyde + Ammonia (R00749, EC 4.3.1.7). Catalysed by ethanolamine ammonia-lyase large subunit: X994_2729; ethanolamine ammonia-lyase small subunit: X994_2730.
  sn-Glycero-3-phosphoethanolamine => Ethanolamine + sn-Glycerol 3-phosphate. sn-Glycero-3-phosphoethanolamine + H2O <=> Ethanolamine + sn-Glycerol 3-phosphate (R01470, EC 3.1.4.46). Catalysed by glycerophosphoryl diester phosphodiesterase: X994_3447, ugpQ, X994_3075.
  CDP-diacylglycerol => Phosphatidylglycerophosphate. CDP-diacylglycerol + sn-Glycerol 3-phosphate <=> CMP + Phosphatidylglycerophosphate (R01801, EC 2.7.8.5). Catalysed by CDP-diacylglycerol---glycerol-3-phosphate 3-phosphatidyltransferase: pgsA (X994_14).
  Phosphatidylglycerophosphate => Phosphatidylglycerol. Phosphatidylglycerophosphate + H2O <=> Phosphatidylglycerol + Orthophosphate (R02029, EC 3.1.3.27). Catalysed by phosphatidylglycerophosphatase A: X994_3191.
  Phosphatidylglycerol => 1,2-Diacyl-sn-glycerol + 1,2-Diacyl-sn-glycerol. Phosphatidylglycerol + H2O <=> 1,2-Diacyl-sn-glycerol + sn-Glycerol 3-phosphate (R02027, EC 3.1.4.3). Catalysed by phospholipase C: X994_33, X994_1053, X994_3799, X994_4614, X994_2357, X994_5813.
  Phosphatidylglycerol => Cardiolipin. 2 Phosphatidylglycerol <=> Cardiolipin + Glycerol (R07390, EC 2.7.8.-). Catalysed by cardiolipin synthase A/B: cls (X994_415), X994_2069.
  Phosphatidylglycerol => Cardiolipin. Phosphatidylglycerol + Phosphatidylethanolamine <=> Cardiolipin + Ethanolamine (R11062, EC 2.7.8.-). Catalysed by cardiolipin synthase C: X994_5213.

## Modules complete in this genome
  Phosphatidylcholine (PC) biosynthesis, PE => PC (M00091)
  Phosphatidylethanolamine (PE) biosynthesis, PA => PS => PE (M00093)
